AGORA 1.03 Lactobacillus delbrueckii subsp. bulgaricus ATCC BAA-365, a genome-scale metabolic model of Lactobacillus delbrueckii subsp. bulgaricus ATCC BAA-365: subsystems with one or two reactions

Benzoate degradation
1. 4-oxalocrotonate tautomerase
   2-Hydroxymuconate <-> 4-Oxalocrotonate  (cytosol)
   Genes: 321956.5.peg.37

Tropane, piperidine and pyridine alkaloid biosynthesis
1. 2-Aminoadipate 6-semialdehyde, EC 1.2.1.31, 1.4.1.18
   L-allysine -> H2O + H+ + 1-piperideine-6-carboxylate  (cytosol)

Pentose and glucuronate interconversions
1. L-arabinitol:NADP oxidoreductase
   L-arabinitol + NADP+ <-> L-arabinose + H+ + NADPH  (cytosol)
   Genes: 321956.5.peg.68
2. L-ribulose-5-phosphate 3-epimerase
   L-Ribulose 5-phosphate <-> L-Xylulose 5-phosphate  (cytosol)
   Genes: 321956.5.peg.417

Tryptophan metabolism
1. Acetyl Coenzyme A C-Acetyltransferase, EC 2.3.1.9
   2 Acetyl-CoA <-> Acetoacetyl-CoA + CoA  (cytosol)
   Genes: 321956.5.peg.714 or 321956.5.peg.714

Glutathione metabolism
1. Alanyl Aminopeptidase (Cys-Gly), EC 3.4.11.1, 3.4.11.2, 3.4.11.23
   L-cysteinylglycine + H2O -> L-cysteine + Glycine  (cytosol)
   Genes: 321956.5.peg.1150 or 321956.5.peg.440

Biotin metabolism
1. biotin-[acetyl-CoA-carboxylase] ligase, irreversible
   Biotinyl-5-AMP + Diphosphate -> ATP + Biotin + H+  (cytosol)
   Genes: 321956.5.peg.739
2. biotin-carboxyl-carrier-protein:carbon-dioxide ligase (ADP-forming)
   Holocarboxylase (biotin covalent bound to Lys residue of apoC) + ATP + Bicarbonate -> ADP + Carboxybiotin-carboxyl-carrier protein + H+ + phosphate  (cytosol)
   Genes: 321956.5.peg.733 and 321956.5.peg.735 and 321956.5.peg.739

Nitrogen metabolism
1. carbamate hydro-lyase
   Carbamate + 2 H+ <-> CO2 + Ammonium  (cytosol)

Bile acid metabolism
1. Cholesterol to coprotanol reduction, cytoplasmic
   cholesterol + H+ + NADH <-> Coprostanol + NAD+  (cytosol)
2. Cholesterol to coprostanol reduction, extracellular
   cholesterol [extracellular space] + H+ [cytosol] + NADH [cytosol] <-> Coprostanol [extracellular space] + NAD+ [cytosol]

Arginine and proline metabolism
1. L-Erythro-4-Hydroxyglutamate:2-Oxoglutarate Aminotransferase, EC 2.6.1.23
   2-Oxoglutarate + erythro-4-hydroxy-L-glutamate(1-) -> 4-hydroxy-2-oxoglutarate(2-) + L-glutamate(1-)  (cytosol)
   Genes: 321956.5.peg.950
2. methylthioadenosine nucleosidase, EC 3.2.2.16, 3.2.2.9
   5-Methylthioadenosine + H2O -> 5-Methylthio-D-ribose + Adenine  (cytosol)
   Genes: 321956.5.peg.615

Nucleotide sugar metabolism
1. Glucose-1-Phosphate Thymidylyltransferase, EC 2.7.7.24
   dTTP + D-Glucose 1-phosphate + H+ -> dTDP-glucose(2-) + Diphosphate  (cytosol)
   Genes: 321956.5.peg.1362
2. DTDPglucose 4, 6-Dehydratase, EC 4.2.1.46
   dTDP-glucose(2-) -> dTDP-4-dehydro-6-deoxy-alpha-D-glucose(2-) + H2O  (cytosol)
   Genes: 321956.5.peg.1548

Urea cycle
1. L-Glutamate 5-Semialdehyde Dehydratase (Spontaneous)
   L-Glutamate 5-semialdehyde -> 1-Pyrroline-5-carboxylate + H2O + H+  (cytosol)
2. Ornithine Decarboxylase, EC 4.1.1.17
   H+ + Ornithine -> CO2 + Putrescine  (cytosol)
   Genes: 321956.5.peg.1414 or 321956.5.peg.433

Glutamate metabolism
1. glutamate racemase, EC 5.1.1.3
   D-Glutamate <-> L-glutamate(1-)  (cytosol)
   Genes: 321956.5.peg.397
2. Glutamine Synthetase, EC 6.3.1.2
   ATP + L-glutamate(1-) + Ammonium -> ADP + L-glutamine + H+ + phosphate  (cytosol)
   Genes: 321956.5.peg.1188

tRNA Charging
1. Glutamyl-tRNA synthetase, EC 6.1.1, 6.1.1.17, 6.1.1.24
   ATP + L-glutamate(1-) + tRNA (Glu) -> AMP + L-Glutamyl-tRNA(Glu) + Diphosphate  (cytosol)
   Genes: 321956.5.peg.1353

Tetrahydrobiopterin metabolism
1. GTP Cyclohydrolase I, EC 3.5.4.16
   GTP + H2O -> 7,8-dihydroneopterin 3-triphosphate(4-) + Formate + H+  (cytosol)
   Genes: 321956.5.peg.189

Miscellaneous
1. Carboxylic Acid Dissociation
   CO2 + H2O <-> H+ + Bicarbonate  (cytosol)
   Genes: 321956.5.peg.375

Glyoxylate and dicarboxylate metabolism
1. Phosphoglycolate Phosphatase, EC 3.1.3.18
   2-phosphonatoglycolate(3-) + H2O -> glycolate + phosphate  (cytosol)
   Genes: 321956.5.peg.926

Oxidative phosphorylation
1. Inorganic Diphosphatase, EC 3.6.1.1
   H2O + Diphosphate -> H+ + 2 phosphate  (cytosol)
   Genes: 321956.5.peg.783

Propanoate metabolism
1. Phosphate acetyltransferase, EC 2.3.1.222, 2.3.1.8
   phosphate + Propanoyl-CoA -> CoA + Propanoyl phosphate  (cytosol)
   Genes: 321956.5.peg.510
2. Propionate kinase, EC 2.7.2.15
   ADP + Propanoyl phosphate <-> ATP + propionate  (cytosol)
   Genes: 321956.5.peg.552

Others
1. RE3351C
   5-Hydroxyisourate + H2O <-> (R)-Allantoin + CO2  (cytosol)
2. Peptide-methionine thioredoxin-disulfide S-oxidoreductase
   H2O + Peptide-L-methionine + Oxidized thioredoxin <-> Peptide-L-methionine (R)-S-oxide + Reduced thioredoxin  (cytosol)
   Genes: 321956.5.peg.1544

ROS detoxification
1. hydrogen peroxide reductase (thioredoxin), EC 1.11.1.15, 1.11.1.16
   Hydrogen peroxide + Reduced thioredoxin -> 2 H2O + Oxidized thioredoxin  (cytosol)
   Genes: 321956.5.peg.1278

Thiamine metabolism
1. thiazole phosphate synthesis
   ATP + L-cysteine + 1-deoxy-D-xylulose 5-phosphate + L-tyrosine -> 4-Hydroxy-benzyl alcohol + 4-Methyl-5-(2-phosphoethyl)-thiazole + L-alanine + AMP + CO2 + H2O + H+ + Diphosphate  (cytosol)
   Genes: (321956.5.peg.1449 and 321956.5.peg.587) or (321956.5.peg.586 and 321956.5.peg.587) or (321956.5.peg.587 and 321956.5.peg.616)
2. Thiamin Pyrophosphokinase (Ec 2.7.6.2)
   ATP + Thiamin -> AMP + H+ + Thiamine diphosphate  (cytosol)
   Genes: 321956.5.peg.1131

Sulfur metabolism
1. Thioredoxin reductase (EC 1.8.1.9)
   H+ + NADPH + Oxidized thioredoxin <-> NADP+ + Reduced thioredoxin  (cytosol)
   Genes: 321956.5.peg.1263 or 321956.5.peg.490

Tyrosine metabolism
1. Tyrosine Transaminase, EC 2.6.1.1, 2.6.1.5, 2.6.1.57
   2-Oxoglutarate + L-tyrosine <-> 3-(4-hydroxyphenyl)pyruvate + L-glutamate(1-)  (cytosol)
   Genes: 321956.5.peg.350

Unassigned
1. ATP:(R)-Glycerate 3-Phosphotransferase Ec:2.7.1.31
   ATP + D-glycerate -> 3-Phospho-D-glycerate + ADP + H+  (cytosol)
   Genes: 321956.5.peg.822